AGORA2 Streptococcus mutans KK21: Tyrosine metabolism
Organism: Streptococcus mutans KK21
5 reactions and 13 genes.

- 3,4-Dihydroxymandelaldehyde + H+ + NADH <-> 3,4-Dihydroxyphenylethyleneglycol + NAD+ in the cytosol. 3, 4-Dihydroxyphenylethyleneglycol:NAD+ Oxidoreductase (EC 1.1.1.1), encoded by D817_RS01315 or D817_RS09035. Rhea 31150; KEGG R04880; MetaNetX MNXR94833.
- NAD+ + Prephenate -> 3-(4-hydroxyphenyl)pyruvate + CO2 + NADH in the cytosol. prephenate dehydrogenase (EC 1.3.1.12), encoded by D817_RS06185 or WP_002261935.1. MetaNetX MNXR4402.
- 2-Oxoglutarate + L-tyrosine <-> 3-(4-hydroxyphenyl)pyruvate + L-glutamate in the cytosol. Tyrosine Transaminase (EC 2.6.1.1, 2.6.1.5, 2.6.1.57, 2.6.1.9), encoded by (WP_002263716.1 or D817_RS06040 or D817_RS06800 or D817_RS03790) or D817_RS09540 or ((WP_002263171.1 or D817_RS03965) and unknown gene). KEGG R00734; MetaNetX MNXR105000.
- NADP+ + Prephenate -> 3-(4-hydroxyphenyl)pyruvate + CO2 + NADPH in the cytosol. PrephenateNADP+ oxidoreductase(decarboxylating) (EC 1.3.1.13), encoded by D817_RS06185 or WP_002261935.1. MetaNetX MNXR4403.
- ATP + H+ + Protein tyrosine <-> Protein Tyrosine Phosphate + ADP in the cytosol. ATP:[protein]-L-tyrosine O-phosphotransferase (receptor-type), encoded by WP_002263236.1 or WP_002262959.1.

Genes: D817_RS01315, D817_RS09035, D817_RS06185, WP_002261935.1, WP_002263236.1, WP_002262959.1, WP_002263716.1, D817_RS06040, D817_RS06800, D817_RS03790, D817_RS09540, WP_002263171.1, D817_RS03965